Organism: Mus musculus
Category: Metabolic

Description
A triglyceride (TG, triacylglycerol, TAG, or triacylglyceride) is an ester derived from glycerol and three fatty acids. Triglycerides are the main constituents of body fat in humans and other animals, as well as vegetable fat. They are also present in the blood to enable the bidirectional transference of adipose fat and blood glucose from the liver, and are a major component of human skin oils (Wikipedia). De novo biosynthesis of triglycerides is also known as the phosphatidic acid pathway, and it is mainly associated with the liver and adipose tissue. All membrane-localized enzymes are coloured dark green in the image. First, dihydroxyacetone phosphate (or glycerone phosphate) from glycolysis is used by the cytosolic enzyme glycerol-3-phosphate dehydrogenase [NAD(+)] to synthesize sn-glycerol 3-phosphate. Second, the mitochondrial outer membrane enzyme glycerol-3-phosphate acyltransferase esterifies an acyl-group to the sn-1 position of sn-glycerol 3-phosphate to form 1-acyl-sn-glycerol 3-phosphate (lysophosphatidic acid or LPA). The next three steps are localized to the endoplasmic reticulum membrane. The enzyme 1-acyl-sn-glycerol-3-phosphate acyltransferase converts LPA into phosphatidic acid (1,2-diacyl-sn-glycerol 3-phosphate) by esterifying an acyl-group to the sn-2 position of the glycerol backbone. Next, magnesium-dependent phosphatidate phosphatase catalyzes the conversion of phosphatidic acid into diacylglycerol. Last, the enzyme diacylglycerol O-acyltransferase synthesizes triacylglycerol from diacylglycerol and a fatty acyl-CoA.

Proteins
Diacylglycerol O-acyltransferase 1 (Dgat1, Q9Z2A7); Glycerol-3-phosphate acyltransferase 1, mitochondrial (Gpam, Q61586); Phosphatidate phosphatase LPIN1 (Lpin1, Q91ZP3); 1-acyl-sn-glycerol-3-phosphate acyltransferase beta (Agpat2, Q8K3K7); Glycerol-3-phosphate dehydrogenase [NAD(+)], cytoplasmic (Gpd1, P13707)

Metabolites
Coenzyme A; DG(20:1(11Z)/20:1(11Z)/0:0); Dihydroxyacetone phosphate; Eicosatetraenoyl-CoA; Glycerol 3-phosphate; Gondoyl-CoA; Hydrogen Ion; LPA(20:1(11Z)/0:0); NAD; NADH; PA(20:1(11Z)/20:1(11Z)); Phosphate; TG(20:1(11Z)/20:1(11Z)/20:4(8Z,11Z,14Z,17Z)); Water

Reactions
1. NADH + Dihydroxyacetone phosphate + Hydrogen Ion => NAD + Glycerol 3-phosphate; enzyme: Glycerol-3-phosphate dehydrogenase [NAD(+)], cytoplasmic (Gpd1)
2. Gondoyl-CoA + Glycerol 3-phosphate => Coenzyme A + LPA(20:1(11Z)/0:0); enzyme: Glycerol-3-phosphate acyltransferase 1, mitochondrial (Gpam)
3. Transport: LPA(20:1(11Z)/0:0) [Mitochondrial Outer Membrane] => LPA(20:1(11Z)/0:0) [Endoplasmic Reticulum Membrane]
4. Gondoyl-CoA + LPA(20:1(11Z)/0:0) => Coenzyme A + PA(20:1(11Z)/20:1(11Z)); enzyme: 1-acyl-sn-glycerol-3-phosphate acyltransferase beta (Agpat2)
5. Water + PA(20:1(11Z)/20:1(11Z)) => Phosphate + DG(20:1(11Z)/20:1(11Z)/0:0); enzyme: Phosphatidate phosphatase LPIN1 (Lpin1)
6. Eicosatetraenoyl-CoA + DG(20:1(11Z)/20:1(11Z)/0:0) => Coenzyme A + TG(20:1(11Z)/20:1(11Z)/20:4(8Z,11Z,14Z,17Z)); enzyme: Diacylglycerol O-acyltransferase 1 (Dgat1)

Linked pathways
Glycolysis via Dihydroxyacetone phosphate

Pathway: De Novo Triacylglycerol Biosynthesis TG(20:1(11Z)/20:1(11Z)/20:4(8Z,11Z,14Z,17Z)) (SMP0067593, PW068603)